Glycine and Serine Metabolism in an organism or community that the file does not name
Subsystem of SRR9220387.asm1 (Gibbons-Lab/2021_microbiome_course_data), a genome-scale metabolic model of an organism or community that the file does not name. It holds 17 reactions and 29 genes.
The model file names no subsystems; reactions are grouped by the subsystem or pathway that their identifiers have in BiGG, VMH, KEGG or MetaCyc, so a group may be only a fragment of its pathway.

1. 4-hydroxy-L-threonine aldolase
   4-Hydroxy-L-threonine <=> Glycolaldehyde + Glycine  (cytosol)
   Genes: k141_74_5

2. Glycine hydroxymethyltransferase, reversible, EC 2.1.2.1
   L-Serine + 5,6,7,8-Tetrahydrofolate <=> Glycine + H2O + 5,10-Methylenetetrahydrofolate  (cytosol)
   Genes: k141_146_10 or k141_16_90

3. Glycine C-acetyltransferase, EC 2.3.1.29, 2.3.1.37
   Acetyl-CoA + Glycine <=> L-2-Amino-3-oxobutanoate + CoA  (cytosol)
   Genes: k141_65_24

4. (S)-alpha-hydroxyglutarate dehydrogenase, EC 1.1.1.272, 1.1.1.399
   (S)-2-Hydroxyglutarate + NAD+ <=> 2-Oxoglutarate + H+ + NADH  (cytosol)
   Genes: k141_39_75

5. D-serine dehydrogenase
   NADP+ + D-Serine <=> 2-Aminomalonate semialdehyde + H+ + NADPH  (cytosol)
   Genes: k141_48_141

6. L-serine dehydrogenase, EC 1.1.1.276
   NADP+ + L-Serine <=> 2-Aminomalonate semialdehyde + H+ + NADPH  (cytosol)
   Genes: k141_48_141

7. Glycerate kinase, EC 2.7.1.165, 2.7.1.31
   ATP + (R)-Glycerate => D-Glycerate 2-phosphate + ADP + H+  (cytosol)
   Genes: k141_117_9 or k141_152_154 or k141_37_119

8. Homoserine dehydrogenase  NADH   irreversible, EC 1.1.1.3
   L-Aspartate 4-semialdehyde + H+ + NADH => L-Homoserine + NAD+  (cytosol)
   Genes: k141_9_11

9. Phosphoglycerate dehydrogenase, EC 1.1.1.95
   3-Phospho-D-glycerate + NAD+ => 3-Phosphohydroxypyruvate + H+ + NADH  (cytosol)
   Genes: k141_156_43 or k141_39_75 or k141_89_68

10. Phosphoserine transaminase, EC 2.6.1.52
   3-Phosphohydroxypyruvate + L-Glutamate => 2-Oxoglutarate + O-Phospho-L-serine  (cytosol)
   Genes: k141_97_123

11. Phosphoserine phosphatase (L-serine), EC 3.1.3.3
   H2O + O-Phospho-L-serine => Phosphate + L-Serine  (cytosol)
   Genes: k141_165_56 or k141_44_154

12. L-serine deaminase, EC 4.3.1.15, 4.3.1.17, 4.3.1.19
   L-Serine => Ammonium + Pyruvate  (cytosol)
   Genes: k141_112_51 or k141_129_8 or k141_152_144 or k141_152_149 or k141_37_139 or k141_4_87 or (k141_37_139 and k141_4_87)

13. Phospho-L-serine phosphatase (periplasmic), EC 3.1.3.3
   H2O + O-Phospho-L-serine => Phosphate + L-Serine  (periplasm)
   Genes: k141_148_83 or k141_149_10

14. Sarcosine oxidase, EC 1.5.3.1
   H2O + O2 + Sarcosine => Formaldehyde + Glycine + Hydrogen peroxide  (cytosol)
   Genes: k141_16_93 or k141_51_51

15. D-serine deaminase, EC 4.3.1.18
   D-Serine => Ammonium + Pyruvate  (cytosol)
   Genes: k141_4_87 or k141_89_100

16. S-2-hydroxyglutarate oxidase
   (S)-2-Hydroxyglutarate + O2 => 2-Oxoglutarate + Hydrogen peroxide  (cytosol)
   Genes: k141_37_6

17. L-threonine dehydrogenase, EC 1.1.1.103
   NAD+ + L-Threonine => L-2-Amino-3-oxobutanoate + H+ + NADH  (cytosol)
   Genes: k141_156_4 or k141_65_23

Genes: k141_74_5, k141_39_75, k141_48_141, k141_146_10, k141_16_90, k141_65_24, k141_117_9, k141_152_154, k141_37_119, k141_9_11, k141_156_43, k141_89_68, k141_97_123, k141_165_56, k141_44_154, k141_148_83, k141_149_10, k141_16_93, k141_51_51, k141_4_87, k141_89_100, k141_112_51, k141_129_8, k141_152_144, k141_152_149, k141_37_139, k141_37_6, k141_156_4, k141_65_23